One subsystem of SRR9206234.asm1 (Gibbons-Lab/2021_microbiome_course_data), a genome-scale metabolic model of an organism or community that the file does not name: 46 reactions and 51 genes.
The model file names no subsystems; reactions are grouped by the subsystem or pathway that their identifiers have in BiGG, VMH, KEGG or MetaCyc, so a group may be only a fragment of its pathway.

reaction | equation | compartment | EC | gene rule | PMID
Calcium / sodium antiporter (1:1) | Calcium [cytosol] + Sodium [periplasm] <=> Calcium [periplasm] + Sodium [cytosol] | several | - | k141_26_9 | -
Chloride transport out via proton antiport (2:1) (periplasm) | 2 Chloride [cytosol] + H+ [periplasm] => 2 Chloride [periplasm] + H+ [cytosol] | several | - | k141_46_6 or k141_60_109 | -
Copper (Cu+2) ABC transporter (periplasm) | ATP [cytosol] + Copper [cytosol] + H2O [cytosol] => ADP [cytosol] + Copper [periplasm] + H+ [cytosol] + Phosphate [cytosol] | several | 3.6.3.4 | k141_60_73 or k141_92_54 | -
Iron (II) transport via ABC system (periplasm) | ATP [cytosol] + Fe2+ [periplasm] + H2O [cytosol] => ADP [cytosol] + Fe2+ [cytosol] + H+ [cytosol] + Phosphate [cytosol] | several | - | k141_48_46 | -
Ferroxidase | 4 Fe2+ + 4 H+ + O2 => 4 Iron (Fe3+) + 2 H2O | cytosol | 1.16.3.1 | k141_60_39 | -
Iron (II) transport in via proton symport (periplasm) | Fe2+ [periplasm] + H+ [periplasm] => Fe2+ [cytosol] + H+ [cytosol] | several | - | k141_35_74 | -
Iron transport from ferric-dicitrate via ABC system (periplasm) | ATP [cytosol] + Fe(III)dicitrate [periplasm] + H2O [cytosol] => ADP [cytosol] + 2 Citrate [cytosol] + Iron (Fe3+) [cytosol] + H+ [cytosol] + Phosphate [cytosol] | several | - | k141_25_183 or k141_7_93 or (k141_60_145 and k141_92_211) | -
Iron (III) transport via ABC system (periplasm to cytoplasm) | ATP [cytosol] + Iron (Fe3+) [periplasm] + H2O [cytosol] => ADP [cytosol] + Iron (Fe3+) [cytosol] + H+ [cytosol] + Phosphate [cytosol] | several | 3.6.3.30 | k141_25_5 | -
Fe-enterobactin transport via ABC system (periplasm) | ATP [cytosol] + Fe-enterobactin [periplasm] + H2O [cytosol] => ADP [cytosol] + Fe-enterobactin [cytosol] + H+ [cytosol] + Phosphate [cytosol] | several | 3.6.3.34 | k141_60_145 and k141_92_211 | -
Fe-enterobactin reduction (Fe(III)-unloading) | Flavin adenine dinucleotide reduced + 2 Fe-enterobactin => 2 Enterochelin + Flavin adenine dinucleotide oxidized + 2 Fe2+ + 2 H+ | cytosol | - | - | -
Enterochelin transport (secretion periplasm) | Enterochelin [periplasm] + H+ [periplasm] => Enterochelin [extracellular space] + H+ [cytosol] | several | - | - | -
Mercury (Hg+2) ABC transporter (periplasm) | ATP [cytosol] + H2O [cytosol] + Mercury charged 2 [cytosol] => ADP [cytosol] + H+ [cytosol] + Mercury charged 2 [periplasm] + Phosphate [cytosol] | several | - | k141_60_73 | -
Magnesium (+2) transport in via diffusion | Magnesium [periplasm] => Magnesium [cytosol] | several | - | k141_86_48 | -
Magnesium (Mg+2) ABC transporter (ubtake, periplasm) | ATP [cytosol] + H2O [cytosol] + Magnesium [periplasm] => ADP [cytosol] + H+ [cytosol] + Magnesium [cytosol] + Phosphate [cytosol] | several | 3.6.3.2 | k141_41_26 or k141_47_15 or (k141_86_48 and k141_89_104) | -
Molybdate transport via ABC system (periplasm) | ATP [cytosol] + H2O [cytosol] + Molybdate [periplasm] => ADP [cytosol] + H+ [cytosol] + Molybdate [cytosol] + Phosphate [cytosol] | several | 3.6.3.29 | k141_18_122 or k141_25_212 or k141_29_44 or k141_29_58 or k141_53_12 or k141_92_67 or (k141_18_122 and k141_25_212) | -
Sodium proton antiporter (H:NA is 2) (periplasm) | 2 H+ [periplasm] + Sodium [cytosol] => 2 H+ [cytosol] + Sodium [periplasm] | several | - | k141_35_67 | -
Sodium transport out via proton antiport (cytoplasm to periplasm) | H+ [periplasm] + Sodium [cytosol] => H+ [cytosol] + Sodium [periplasm] | several | - | k141_60_16 or k141_82_187 or k141_89_69 or k141_91_9 | -
Ammonia reversible transport (periplasm) | Ammonium [periplasm] <=> Ammonium [cytosol] | several | - | k141_35_161 (can also be spontaneous) | -
O2 transport via diffusion (periplasm) | O2 [periplasm] <=> O2 [cytosol] | several | - | none (spontaneous) | -
Phosphate export via facillated diffusion (periplasm) | Phosphate [cytosol] => Phosphate [periplasm] | several | - | k141_47_18 | -
Phosphate transport via ABC system (uptake, periplasm) | ATP [cytosol] + H2O [cytosol] + Phosphate [periplasm] => ADP [cytosol] + H+ [cytosol] + 2 Phosphate [cytosol] | several | 3.6.3.27 | k141_18_121 and k141_18_122 and k141_18_123 | -
Salmochelin S4 Fe III transport via ABC system periplasm | ATP [cytosol] + H2O [cytosol] + Salmochelin-S4-Fe-III [periplasm] => ADP [cytosol] + H+ [cytosol] + Phosphate [cytosol] + Salmochelin-S4-Fe-III [cytosol] | several | - | k141_60_145 and k141_92_211 | -
Salmochelin S4 Fe III reduction Fe III unloading | Flavin adenine dinucleotide reduced + 2 Salmochelin-S4-Fe-III => Flavin adenine dinucleotide oxidized + 2 Fe2+ + 4 H+ + 2 Salmochelin-S4 | cytosol | - | - | -
Salmochelin S4 transport secretion periplasm | H+ [periplasm] + Salmochelin-S4 [periplasm] => H+ [cytosol] + Salmochelin-S4 [extracellular space] | several | - | - | -
Selenite transport via diffusion, cytosol | Selenite [extracellular space] <=> Selenite [cytosol] | several | - | - | -
Selenate transport via proton symport (periplasm) | 2 H+ [periplasm] + Selenate [periplasm] => 2 H+ [cytosol] + Selenate [cytosol] | several | - | k141_92_67 | -
Sulfate transport in via proton symport (periplasm to cytoplasm) | H+ [periplasm] + Sulfate [periplasm] => H+ [cytosol] + Sulfate [cytosol] | several | - | k141_26_73 | -
Sulfate transport via ABC system (periplasm) | ATP [cytosol] + H2O [cytosol] + Sulfate [periplasm] => ADP [cytosol] + H+ [cytosol] + Phosphate [cytosol] + Sulfate [cytosol] | several | 3.6.3.25 | k141_18_122 or k141_25_212 or k141_25_289 or k141_29_58 or k141_53_12 or k141_92_67 or (k141_18_122 and k141_25_212) | -
Thiosulfate transport via ABC system (periplasm) | ATP [cytosol] + H2O [cytosol] + Thiosulfate [periplasm] => ADP [cytosol] + H+ [cytosol] + Phosphate [cytosol] + Thiosulfate [cytosol] | several | 3.6.3.25 | k141_29_58 or k141_53_12 or k141_92_67 | -
Cadmium (Cd+2) ABC transporter (periplasm) | ATP [cytosol] + Cadmium [cytosol] + H2O [cytosol] => ADP [cytosol] + Cadmium [periplasm] + H+ [cytosol] + Phosphate [cytosol] | several | 3.6.3.3, 3.6.3.46 | k141_60_73 | -
Cadmium (+2) transport in via permease (no H+) | Cadmium [periplasm] => Cadmium [cytosol] | several | - | - | -
Cadmium (Cd+2) transport out via proton antiport (periplasm) | Cadmium [cytosol] + H+ [periplasm] => Cadmium [periplasm] + H+ [cytosol] | several | - | k141_35_200 | -
Cobalt (Co+2) ABC transporter (periplasm) | ATP [cytosol] + Co2+ [cytosol] + H2O [cytosol] => ADP [cytosol] + Co2+ [periplasm] + H+ [cytosol] + Phosphate [cytosol] | several | - | k141_60_73 | -
Cobalt II transport via ABC system periplasm I | ATP [cytosol] + Co2+ [periplasm] + H2O [cytosol] => ADP [cytosol] + Co2+ [cytosol] + H+ [cytosol] + Phosphate [cytosol] | several | - | k141_25_183 | -
Cobalt (Co+2) transport out via proton antiport (periplasm) | Co2+ [cytosol] + H+ [periplasm] => Co2+ [periplasm] + H+ [cytosol] | several | - | k141_35_200 | -
Potassium ABC transporter (periplasm) | ATP [cytosol] + H2O [cytosol] + Potassium [periplasm] => ADP [cytosol] + H+ [cytosol] + Potassium [cytosol] + Phosphate [cytosol] | several | 3.6.3.10, 3.6.3.12 | (k141_78_107 and k141_86_210) or (k141_78_107 and k141_86_209 and k141_86_210) or (k141_78_107 and k141_86_207 and k141_86_209 and k141_86_210) | -
Potassium transport out via proton antiport (periplasm) | H+ [periplasm] + Potassium [cytosol] => H+ [cytosol] + Potassium [periplasm] | several | - | k141_56_34 or k141_60_63 or k141_89_69 or k141_91_9 or k141_92_167 | -
Potassium transport in via proton symport (periplasm) | H+ [periplasm] + Potassium [periplasm] => H+ [cytosol] + Potassium [cytosol] | several | - | k141_25_38 or k141_56_43 or k141_60_106 or k141_89_101 or (k141_25_38 and k141_56_44) | -
Manganese (Mn+2) transport out via proton antiport (periplasm) | H+ [periplasm] + Manganese [cytosol] => H+ [cytosol] + Manganese [periplasm] | several | - | k141_35_200 | -
Manganese Mn2 transport via ABC system periplasm | ATP [cytosol] + H2O [cytosol] + Manganese [periplasm] => ADP [cytosol] + H+ [cytosol] + Manganese [cytosol] + Phosphate [cytosol] | several | 3.6.3.35 | k141_41_101 or k141_77_20 or (k141_41_101 and k141_86_95) or (k141_7_93 and k141_86_95) | -
Nickle (Ni+2) ABC transporter (periplasm) | ATP [cytosol] + H2O [cytosol] + Nickel [cytosol] => ADP [cytosol] + H+ [cytosol] + Nickel [periplasm] + Phosphate [cytosol] | several | 3.6.3.24 | k141_60_73 | -
Nickel transport via ABC system (uptake, periplasm) | ATP [cytosol] + H2O [cytosol] + Nickel [periplasm] => ADP [cytosol] + H+ [cytosol] + Nickel [cytosol] + Phosphate [cytosol] | several | 3.6.3.24 | k141_41_26 or k141_82_25 | -
Nickle (Ni+2) transport out via proton antiport (periplasm) | H+ [periplasm] + Nickel [cytosol] => H+ [cytosol] + Nickel [periplasm] | several | - | k141_35_200 | -
Zinc (Zn+2) ABC transporter, efflux (periplasm) | ATP [cytosol] + H2O [cytosol] + Zinc [cytosol] => ADP [cytosol] + H+ [cytosol] + Phosphate [cytosol] + Zinc [periplasm] | several | 3.6.3.5 | k141_60_73 | -
Zinc (Zn+2) transport via ABC system (periplasm) | ATP [cytosol] + H2O [cytosol] + Zinc [periplasm] => ADP [cytosol] + H+ [cytosol] + Phosphate [cytosol] + Zinc [cytosol] | several | 3.6.3.5 | k141_41_101 or (k141_41_101 and k141_86_95) or (k141_7_93 and k141_86_95) | -
Zinc (Zn+2) transport out via proton antiport (periplasm) | H+ [periplasm] + Zinc [cytosol] => H+ [cytosol] + Zinc [periplasm] | several | - | k141_35_200 | -

Genes: k141_26_9, k141_60_73, k141_35_200, k141_46_6, k141_60_109, k141_92_54, k141_25_183, k141_48_46, k141_35_74, k141_7_93, k141_60_145, k141_92_211, k141_25_5, k141_60_39, k141_78_107, k141_86_210, k141_86_209, k141_86_207, k141_25_38, k141_56_43, k141_60_106, k141_89_101, k141_56_44, k141_56_34, k141_60_63, k141_89_69, k141_91_9, k141_92_167, k141_86_48, k141_41_26, k141_47_15, k141_89_104, k141_41_101, k141_77_20, k141_86_95, k141_18_122, k141_25_212, k141_29_44, k141_29_58, k141_53_12, k141_92_67, k141_35_67, k141_60_16, k141_82_187, k141_35_161, k141_82_25, k141_47_18, k141_18_121, k141_18_123, k141_26_73, k141_25_289

Subsystem: Inorganic Ion Transport and Metabolism